One subsystem of Sphingomonas_sp_MAG_01_testmultiplegenomes (TheMEMOLab/SalmonMicrobialGenomeAtlas_SMGA), a genome-scale metabolic model of an organism or community that the file does not name: 22 reactions and 26 genes.
The model file names no subsystems; reactions are grouped by the subsystem or pathway that their identifiers have in BiGG, VMH, KEGG or MetaCyc, so a group may be only a fragment of its pathway.

1. urea 1 carboxylate amidohydrolase, EC 3.5.1.54
   H2O + 3 H+ + Allophanate → 2 CO2 + 2 Ammonium  (cytosol)
   Genes: Sphingomonas_sp._MAG_01__testmultiplegenomes.RAST.CDS.578 or Sphingomonas_sp._MAG_01__testmultiplegenomes.RAST.CDS.712

2. N2 Acetyl L ornithine amidohydrolase, EC 3.5.1.14, 3.5.1.16
   H2O + N2-Acetyl-L-ornithine ⇌ Acetate + Ornithine  (cytosol)
   Genes: Sphingomonas_sp._MAG_01__testmultiplegenomes.RAST.CDS.2555

3. N acetyl L citrulline amidohydrolase, EC 3.5.1.16
   H2O + Naccitr_L ⇌ Acetate + L-Citrulline  (cytosol)
   Genes: Sphingomonas_sp._MAG_01__testmultiplegenomes.RAST.CDS.2555

4. L ornithine carboxy lyase putrescine forming, EC 4.1.1.17
   H+ + Ornithine → CO2 + Putrescine  (cytosol)
   Genes: Sphingomonas_sp._MAG_01__testmultiplegenomes.RAST.CDS.582

5. N2 Acetyl L ornithine L glutamate N acetyltransferase, EC 2.3.1.35
   L-Glutamate + N2-Acetyl-L-ornithine ⇌ N-Acetyl-L-glutamate + Ornithine  (cytosol)
   Genes: Sphingomonas_sp._MAG_01__testmultiplegenomes.RAST.CDS.2707

6. ATP N acetyl L glutamate 5 phosphotransferase, EC 2.7.2.8
   ATP + N-Acetyl-L-glutamate ⇌ ADP + N-Acetyl-L-glutamyl 5-phosphate  (cytosol)
   Genes: Sphingomonas_sp._MAG_01__testmultiplegenomes.RAST.CDS.2904 or Sphingomonas_sp._MAG_01__testmultiplegenomes.RAST.CDS.2264

7. N acetyl L glutamate 5 semialdehyde NADP plus 5 oxidoreductase phosphrylating, EC 1.2.1.38
   H+ + NADPH + N-Acetyl-L-glutamyl 5-phosphate → Phosphate + NADP+ + N-Acetyl-L-glutamate 5-semialdehyde  (cytosol)
   Genes: Sphingomonas_sp._MAG_01__testmultiplegenomes.RAST.CDS.1421

8. succinyl CoA L arginine N2 succinyltransferase, EC 2.3.1.109
   Succinyl-CoA + L-Arginine → H+ + CoA + N2-Succinyl-L-arginine  (cytosol)
   Genes: Sphingomonas_sp._MAG_01__testmultiplegenomes.RAST.CDS.147

9. N2 succinyl L arginine iminohydrolase decarboxylating, EC 2.6.1.69, 3.5.3.23
   2 H2O + 2 H+ + N2-Succinyl-L-arginine → CO2 + 2 Ammonium + N2-Succinyl-L-ornithine  (cytosol)
   Genes: Sphingomonas_sp._MAG_01__testmultiplegenomes.RAST.CDS.3050 or Sphingomonas_sp._MAG_01__testmultiplegenomes.RAST.CDS.148

10. L Proline NAD plus 5 oxidoreductase, EC 1.5.1.2
   NAD+ + L-Proline ⇌ 2 H+ + NADH + 1-Pyrroline-5-carboxylate  (cytosol)
   Genes: Sphingomonas_sp._MAG_01__testmultiplegenomes.RAST.CDS.1470

11. L Proline NADP plus 5 oxidoreductase, EC 1.5.1.2
   NADP+ + L-Proline ⇌ 2 H+ + NADPH + 1-Pyrroline-5-carboxylate  (cytosol)
   Genes: Sphingomonas_sp._MAG_01__testmultiplegenomes.RAST.CDS.1470

12. Proline dehydrogenase, EC 1.5.99.8
   FAD + L-Proline ⇌ FADH2 + 1-Pyrroline-5-carboxylate  (cytosol)
   Genes: Sphingomonas_sp._MAG_01__testmultiplegenomes.RAST.CDS.2410 or Sphingomonas_sp._MAG_01__testmultiplegenomes.RAST.CDS.1180

13. L Proline 2 oxoglutarate oxygen oxidoreductase 4 hydroxylating, EC 1.14.11.2, 1.14.11.57
   O2 + 2-Oxoglutarate + L-Proline → CO2 + Succinate + Trans 4 Hydroxy L proline  (cytosol)
   Genes: Sphingomonas_sp._MAG_01__testmultiplegenomes.RAST.CDS.3352 or Sphingomonas_sp._MAG_01__testmultiplegenomes.RAST.CDS.39

14. trans 4 Hydroxy L proline 2 epimerase, EC 5.1.1.8
   Trans 4 Hydroxy L proline ⇌ 4hpro_D  (cytosol)
   Genes: Sphingomonas_sp._MAG_01__testmultiplegenomes.RAST.CDS.547

15. Agmatine iminohydrolase, EC 3.5.3.12
   H2O + Agmatine → Ammonium + ncptrc  (cytosol)
   Genes: Sphingomonas_sp._MAG_01__testmultiplegenomes.RAST.CDS.3878

16. N Carbamoylputrescine amidohydrolase, EC 3.5.1.53
   H2O + 2 H+ + ncptrc → CO2 + Ammonium + Putrescine  (cytosol)
   Genes: Sphingomonas_sp._MAG_01__testmultiplegenomes.RAST.CDS.3879

17. N succinyl L glutamate 5 semialdehyde NAD plus oxidoreductase, EC 1.2.1.-, 1.2.1.71
   H2O + NAD+ + N2-Succinyl-L-glutamate 5-semialdehyde → 2 H+ + NADH + N2-Succinyl-L-glutamate  (cytosol)
   Genes: Sphingomonas_sp._MAG_01__testmultiplegenomes.RAST.CDS.1472

18. ATP L glutamate 5 phosphotransferase, EC 2.7.2.11
   ATP + L-Glutamate → ADP + L-Glutamate 5-phosphate  (cytosol)
   Genes: Sphingomonas_sp._MAG_01__testmultiplegenomes.RAST.CDS.3979

19. L glutamate 5 semialdehyde NADP plus 5 oxidoreductase phosphorylating, EC 1.2.1.41
   H+ + NADPH + L-Glutamate 5-phosphate → Phosphate + NADP+ + L-Glutamate 5-semialdehyde  (cytosol)
   Genes: Sphingomonas_sp._MAG_01__testmultiplegenomes.RAST.CDS.3393

20. L Glutamate 5 semialdehyde NAD plus oxidoreductase, EC 1.2.1.88, 1.5.1.12
   H2O + NAD+ + L-Glutamate 5-semialdehyde → 2 H+ + NADH + L-Glutamate  (cytosol)
   Genes: Sphingomonas_sp._MAG_01__testmultiplegenomes.RAST.CDS.1180 or Sphingomonas_sp._MAG_01__testmultiplegenomes.RAST.CDS.2410

21. acetyl CoA L glutamate N acetyltransferase, EC 2.3.1.1
   L-Glutamate + Acetyl-CoA → H+ + CoA + N-Acetyl-L-glutamate  (cytosol)
   Genes: Sphingomonas_sp._MAG_01__testmultiplegenomes.RAST.CDS.2707 or (Sphingomonas_sp._MAG_01__testmultiplegenomes.RAST.CDS.2944 or Sphingomonas_sp._MAG_01__testmultiplegenomes.RAST.CDS.2070 or Sphingomonas_sp._MAG_01__testmultiplegenomes.RAST.CDS.802 or Sphingomonas_sp._MAG_01__testmultiplegenomes.RAST.CDS.2367)

22. R03314
   L-Glutamate 5-semialdehyde → H2O + H+ + 1-Pyrroline-5-carboxylate  (cytosol)
   Genes: unknown gene

Subsystem: Arginine and proline metabolism